One subsystem of iCBI665 (debolina27/UCYN-A-symbiosis-metabolic-modeling), a genome-scale metabolic model of an organism or community that the file does not name: 13 reactions and 3 genes.
The model file names no subsystems; reactions are grouped by the subsystem or pathway that their identifiers have in BiGG, VMH, KEGG or MetaCyc, so a group may be only a fragment of its pathway.

1. Geranylgeranyl-diphosphate:geranylgeranyl-diphosphate, EC 2.5.1.32, 2.5.1.99
   2 Geranylgeranyl diphosphate => PPi + Prephytoene diphosphate  (cytosol)
   Genes: UCYN_01090

2. prephytoene diphosphate:geranylgeranyl-diphosphate, EC 2.5.1.32
   Prephytoene diphosphate => PPi + Phytoene  (cytosol)
   Genes: UCYN_01090

3. phytoene desaturase
   Phytoene + NAD => Phytofluene + H+ + NADH  (cytosol)
   Genes: UCYN_01070

4. phytofluene desaturase
   Phytofluene + NAD => zeta-Carotene + H+ + NADH  (cytosol)
   Genes: UCYN_01070

5. carotene desaturase (NADP+ dependent), EC 1.3.5.6, 1.3.99.26, 1.3.99.28
   NADPH + O2 + zeta-Carotene + H+ => 2 H2O + NADP + Neurosporene  (cytosol)
   Genes: UCYN_01070

6. neurosporene desaturase (nadp dependent), EC 1.3.5.6, 1.3.99.26, 1.3.99.30
   NADPH + O2 + H+ + Neurosporene => 2 H2O + Lycopene + NADP  (cytosol)
   Genes: UCYN_01070

7. neurosporene desaturase, EC 1.3.5.6, 1.3.99.26, 1.3.99.30
   O2 + H+ + Neurosporene + NADH => NAD + 2 H2O + Lycopene  (cytosol)
   Genes: UCYN_01070

8. carotene desaturase, EC 1.3.5.6, 1.3.99.26, 1.3.99.28
   O2 + zeta-Carotene + H+ + NADH => NAD + 2 H2O + Neurosporene  (cytosol)
   Genes: UCYN_01070

9. phytofluene desaturase (nadp dependent)
   Phytofluene + NADP => zeta-Carotene + H+ + NADPH  (cytosol)
   Genes: UCYN_01070

10. phytoene desaturase (nadp depedent)
   NADP + Phytoene => NADPH + Phytofluene + H+  (cytosol)
   Genes: UCYN_01070

11. beta-carotene hydroxylase
   NADPH + beta-Carotene + O2 + H+ => H2O + NADP + beta-Cryptoxanthin  (cytosol)
   Genes: UCYN_03310

12. beta-carotene hydroxylase
   NADPH + O2 + beta-Cryptoxanthin + H+ => Zeaxanthin + H2O + NADP  (cytosol)
   Genes: UCYN_03310

13. rxn07385, EC 1.14.13.-
   0.5 O2 + (2'S)-Deoxymyxol 2'-(2,4-di-O-methyl-alpha-L-fucoside) => (3R,2'S)-Myxol 2'-(2,4-di-O-methyl-alpha-L-fucoside)  (cytosol)
   Genes: UCYN_03310

Genes: UCYN_01070, UCYN_01090, UCYN_03310

Subsystem: Carotenoid biosynthesis